One subsystem of filtered-Reactions.tbl (DriesClose/Validation-PaRMMoSaHN), a genome-scale metabolic model of an organism or community that the file does not name: 9 reactions and 4 genes.

reaction | equation | compartment | EC | gene rule | PMID
AMP:diphosphate phospho-D-ribosyltransferase | PRPP + Adenine -> PPi + H+ + AMP | cytosol | 2.4.2.7 | KDHFCO_00090 or KDHFCO_03220 or KDHFCO_05205 | -
IMP:diphosphate phospho-D-ribosyltransferase | PRPP + HYXN -> PPi + H+ + IMP | cytosol | 2.4.2.8 | KDHFCO_00090 or KDHFCO_05205 | -
GMP:diphosphate 5-phospho-alpha-D-ribosyltransferase | PRPP + Guanine -> PPi + H+ + GMP | cytosol | 2.4.2.7 | KDHFCO_00090 or KDHFCO_03220 or KDHFCO_05205 or KDHFCO_07060 | -
XMP:pyrophosphate phosphoribosyltransferase | PRPP + XAN -> PPi + H+ + XMP | cytosol | 2.4.2.22 | KDHFCO_00090 or KDHFCO_05205 or KDHFCO_07060 | -
1-(5'-Phosphoribosyl)-5-amino-4-imidazolecarboxamide:pyrophosphate phosphoribosyltransferase | PRPP + 5-Amino-4-imidazolecarboxyamide -> PPi + H+ + AICAR | cytosol | 2.4.2.7 | KDHFCO_03220 | -
adenine phosphoribosyltransferase | PPi + H+ + AICAR <-> PRPP + C04051 | cytosol | 2.4.2.7 | KDHFCO_03220 | -
6-thioinosine 5'-monophosphate:diphosphate phospho-D-ribosyltransferase | PRPP + Mercaptopurine <-> PPi + 6-Thioinosine 5'-monophosphate | cytosol | 2.4.2.8 | KDHFCO_00090 or KDHFCO_05205 | -
6-methylthiopurine 5'-monophosphate ribonucleotide:diphosphate phospho-D-ribosyltransferase | PRPP + 6-Methylmercaptopurine -> PPi + 6-Methylthioinosine-5'-monophosphate | cytosol | 2.4.2.8 | KDHFCO_00090 or KDHFCO_05205 | -
6-thioguanosine monophosphate:diphosphate phospho-D-ribosyltransferase | PRPP + Thioguanine <-> PPi + 6-Thioguanosine monophosphate | cytosol | 2.4.2.8 | KDHFCO_00090 or KDHFCO_05205 | -

Subsystem: adenine salvage